One subsystem of KBase model GCF_000185965.1, a genome-scale metabolic model of Pseudoxanthomonas suwonensis 11-1: 13 reactions and 12 genes.
The model file names no subsystems; reactions are grouped by the subsystem or pathway that their identifiers have in BiGG, VMH, KEGG or MetaCyc, so a group may be only a fragment of its pathway.

reaction | equation | compartment | EC | gene rule | PMID
chorismate:L-glutamine aminotransferase | L-Glutamine + Chorismate <=> L-Glutamate + ADC | cytosol | 2.6.1.85 | PSESU_RS12540 or PSESU_RS12540 or PSESU_RS10020 | -
7,8-dihydropteroate:L-glutamate ligase (ADP-forming) | ATP + L-Glutamate + Dihydropteroate => ADP + Phosphate + H+ + Dihydrofolate | cytosol | 6.3.2.12, 6.3.2.17 | PSESU_RS11340 | -
Tetrahydrofolate:L-glutamate gamma-ligase (ADP-forming) | ATP + L-Glutamate + Tetrahydrofolate => ADP + Phosphate + H+ + THF-L-glutamate | cytosol | 6.3.2.17 | PSESU_RS11340 | -
4-amino-4-deoxychorismate pyruvate-lyase | ADC => Pyruvate + H+ + ABEE | cytosol | 4.1.3.38 | PSESU_RS04960 | -
2-amino-4-hydroxy-6-hydroxymethyl-7,8-dihydropteridine-diphosphate:4-aminobenzoate 2-amino-4-hydroxydihydropteridine-6-methenyltransferase | ABEE + 2-Amino-4-hydroxy-6-hydroxymethyl-7-8-dihydropteridinediphosphate => PPi + H+ + Dihydropteroate | cytosol | 2.5.1.15 | PSESU_RS03975 | -
2-amino-4-hydroxy-6-hydroxymethyl-7,8-dihydropteridine:4-aminobenzoate 2-amino-4-hydroxydihydropteridine-6-methenyltransferase | ABEE + 6-hydroxymethyl dihydropterin <=> H2O + Dihydropteroate | cytosol | 2.5.1.15 | PSESU_RS03975 | -
GTP 8,9-hydrolase | H2O + GTP => Formamidopyrimidine nucleoside triphosphate | cytosol | 3.5.4.16 | PSESU_RS15160 or PSESU_RS06070 | -
formamidopyrimidine nucleoside triphosphate amidohydrolase | H2O + Formamidopyrimidine nucleoside triphosphate <=> Formate + H+ + 2,5-Diaminopyrimidine nucleoside triphosphate | cytosol | 3.5.4.16 | PSESU_RS15160 or PSESU_RS06070 | -
2,5-Diaminopyrimidine nucleoside triphosphate mutase | 2,5-Diaminopyrimidine nucleoside triphosphate <=> 2,5-Diamino-6-(5'-triphosphoryl-3',4'-trihydroxy-2'-oxopentyl)- amino-4-oxopyrimidine | cytosol | 3.5.4.16 | PSESU_RS15160 or PSESU_RS06070 | -
2-Amino-4-hydroxy-6-(erythro-1,2,3-trihydroxypropyl) dihydropteridine triphosphate hydrolase | 2,5-Diamino-6-(5'-triphosphoryl-3',4'-trihydroxy-2'-oxopentyl)- amino-4-oxopyrimidine => H2O + 7,8-Dihydroneopterin 3'-triphosphate | cytosol | 3.5.4.16 | PSESU_RS15160 or PSESU_RS06070 | -
2-Amino-4-hydroxy-6-(erythro-1,2,3-trihydroxypropyl) dihydropteridine triphosphate phosphohydrolase (alkaline optimum) | 3 H2O + 7,8-Dihydroneopterin 3'-triphosphate => 3 Phosphate + 3 H+ + Dihydroneopterin | cytosol | 3.1.3.1 | PSESU_RS08070 and PSESU_RS03875 | -
2-amino-4-hydroxy-6-(D-erythro-1,2,3-trihydroxypropyl)-7,8-dihydropteridine glycolaldehyde-lyase | Dihydroneopterin <=> Glycolaldehyde + 6-hydroxymethyl dihydropterin | cytosol | 4.1.2.25 | PSESU_RS00975 | -
ATP:2-amino-4-hydroxy-6-hydroxymethyl-7,8-dihydropteridine 6'-pyrophosphotransferase | ATP + 6-hydroxymethyl dihydropterin <=> AMP + H+ + 2-Amino-4-hydroxy-6-hydroxymethyl-7-8-dihydropteridinediphosphate | cytosol | 2.7.6.3 | PSESU_RS01000 and PSESU_RS05260 | -

Subsystem: Folate biosynthesis